Anaplerotic Reactions in an organism or community that the file does not name
Subsystem of GCF_000349945.1 (allons42/eBiota), a genome-scale metabolic model of an organism or community that the file does not name. It holds 7 reactions and 9 genes.
The model file names no subsystems; reactions are grouped by the subsystem or pathway that their identifiers have in BiGG, VMH, KEGG or MetaCyc, so a group may be only a fragment of its pathway.

- Isocitrate => Glyoxylate + Succinate in the cytosol. Isocitrate lyase (EC 4.1.3.1), encoded by WP_015434850.1.
- Acetyl-CoA + Glyoxylate + H2O => Coenzyme A + H+ + L-Malate in the cytosol. Malate synthase (EC 2.3.3.9), encoded by WP_015434877.1.
- L-Malate + Nicotinamide adenine dinucleotide phosphate => CO2 + Nicotinamide adenine dinucleotide phosphate - reduced + Pyruvate in the cytosol. Malic enzyme (NADP) (EC 1.1.1.40), encoded by WP_015434912.1.
- H2O + Diphosphate => H+ + 2 Phosphate in the cytosol. Inorganic diphosphatase (EC 3.6.1.1), encoded by WP_015436363.1 or WP_015436793.1 or WP_015437118.1.
- H2O + Inorganic triphosphate => H+ + Phosphate + Diphosphate in the cytosol. Inorganic triphosphatase (EC 3.6.1.25), encoded by WP_015436363.1 or WP_015437118.1.
- CO2 + H2O + Phosphoenolpyruvate => H+ + Oxaloacetate + Phosphate in the cytosol. Phosphoenolpyruvate carboxylase (EC 4.1.1.31), encoded by WP_015434556.1 or WP_015436333.1.
- ATP + Oxaloacetate => ADP + CO2 + Phosphoenolpyruvate in the cytosol. Phosphoenolpyruvate carboxykinase (EC 4.1.1.49), encoded by WP_015434286.1.